AGORA2 Streptococcus agalactiae SA20 06: Arginine and proline metabolism
Organism: Streptococcus agalactiae SA20 06
12 reactions and 11 genes.

1. 5-deoxyadenosine nuclosidase (5DOAN)
   5-Deoxyadenosine + H2O -> 5-deoxyribose + Adenine  (cytosol)

2. Adenosylmethionine Decarboxylase (ADMDC), EC 4.1.1.50
   S-Adenosyl-L-methionine + H+ -> S-Adenosylmethioninamine + CO2  (cytosol)

3. Arginine deiminase (ARGDA), EC 3.5.3.6
   L-arginine + H2O -> L-citrulline + Ammonium  (cytosol)
   Genes: Streptococcus_agalactiae_SA20_06.fna.RAST.CDS.1911

4. Carbamate kinase (CBMKr), EC 2.7.2.2
   ATP + CO2 + Ammonium <-> ADP + Carbamoyl phosphate + 2 H+  (cytosol)
   Genes: Streptococcus_agalactiae_SA20_06.fna.RAST.CDS.1872 or Streptococcus_agalactiae_SA20_06.fna.RAST.CDS.1915

5. L-Erythro-4-Hydroxyglutamate:2-Oxoglutarate Aminotransferase (EHGLAT), EC 2.6.1.1
   2-Oxoglutarate + erythro-4-hydroxy-L-glutamate(1-) -> 4-hydroxy-2-oxoglutarate(2-) + L-glutamate  (cytosol)
   Genes: Streptococcus_agalactiae_SA20_06.fna.RAST.CDS.552

6. 2-dehydro-3-deoxy-phosphogluconate aldolase (DDPGA), EC 4.1.2.14
   4-hydroxy-2-oxoglutarate(2-) <-> glyoxylate + Pyruvate  (cytosol)
   Genes: (Streptococcus_agalactiae_SA20_06.fna.RAST.CDS.634 or Streptococcus_agalactiae_SA20_06.fna.RAST.CDS.633 or Streptococcus_agalactiae_SA20_06.fna.RAST.CDS.1697) and (Streptococcus_agalactiae_SA20_06.fna.RAST.CDS.1697 or Streptococcus_agalactiae_SA20_06.fna.RAST.CDS.634 or Streptococcus_agalactiae_SA20_06.fna.RAST.CDS.633)

7. glutamate 5-kinase (GLU5K), EC 2.7.2.11
   ATP + L-glutamate -> ADP + L-Glutamate 5-phosphate  (cytosol)
   Genes: 1231389.3.266.peg

8. Glutamate-5-semialdehyde dehydrogenase, reversible (G5SDr), EC 1.2.1.41
   L-Glutamate 5-phosphate + H+ + NADPH <-> L-Glutamate 5-semialdehyde + NADP+ + phosphate  (cytosol)
   Genes: 1231389.3.267.peg

9. methylthioadenosine nucleosidase (MTAN), EC 3.2.2.16
   5-Methylthioadenosine + H2O -> 5-Methylthio-D-ribose + Adenine  (cytosol)
   Genes: Streptococcus_agalactiae_SA20_06.fna.RAST.CDS.1380 and Streptococcus_agalactiae_SA20_06.fna.RAST.CDS.1380

10. ornithine transaminase (ORNTA), EC 2.6.1.13
   2-Oxoglutarate + Ornithine -> L-Glutamate 5-semialdehyde + L-glutamate  (cytosol)

11. L-ProlineNADP+ 5-oxidoreductase (P5CRyr), EC 1.5.1.2
   NADP+ + L-proline <-> 1-Pyrroline-5-carboxylate + 2 H+ + NADPH  (cytosol)
   Genes: Streptococcus_agalactiae_SA20_06.fna.RAST.CDS.280

12. L-ProlineNAD+ 5-Oxidoreductase (PRO1x), EC 1.5.1.2, 1.5.99.8
   NAD+ + L-proline -> 1-Pyrroline-5-carboxylate + 2 H+ + NADH  (cytosol)
   Genes: Streptococcus_agalactiae_SA20_06.fna.RAST.CDS.280